Cardiolipin Biosynthesis CL(a-13:0/i-18:0/i-12:0/i-19:0)[rac] (SMP0574504)

Organism: Bos taurus
Category: Metabolite Pathway / Metabolic
Propagated by homology from SMP0460544

Description
Cardiolipin (CL) is an important component of the inner mitochondrial membrane where it constitutes about 20% of the total lipid composition. It is essential for the optimal function of numerous enzymes that are involved in mitochondrial energy metabolism (Wikipedia). Cardiolipin biosynthesis occurs mainly in the mitochondria, but there also exists an alternative synthesis route for CDP-diacylglycerol that takes place in the endoplasmic reticulum. This second route may supplement this pathway. All membrane-localized enzymes are coloured dark green in the image. First, dihydroxyacetone phosphate (or glycerone phosphate) from glycolysis is used by the cytosolic enzyme glycerol-3-phosphate dehydrogenase [NAD(+)] to synthesize sn-glycerol 3-phosphate. Second, the mitochondrial outer membrane enzyme glycerol-3-phosphate acyltransferase esterifies an acyl-group to the sn-1 position of sn-glycerol 3-phosphate to form 1-acyl-sn-glycerol 3-phosphate (lysophosphatidic acid or LPA). Third, the enzyme 1-acyl-sn-glycerol-3-phosphate acyltransferase converts LPA into phosphatidic acid (PA or 1,2-diacyl-sn-glycerol 3-phosphate) by esterifying an acyl-group to the sn-2 position of the glycerol backbone. PA is then transferred to the inner mitochondrial membrane to continue cardiolipin synthesis. Fourth, magnesium-dependent phosphatidate cytidylyltransferase catalyzes the conversion of PA into CDP-diacylglycerol. Fifth, CDP-diacylglycerol--glycerol-3-phosphate 3-phosphatidyltransferase synthesizes phosphatidylglycerophosphate (PGP). Sixth, phosphatidylglycerophosphatase and protein-tyrosine phosphatase dephosphorylates PGP to form phosphatidylglycerol (PG). Last, cardiolipin synthase catalyzes the synthesis of cardiolipin by transferring a phosphatidyl group from a second CDP-diacylglycerol to PG. It requires a divalent metal cation cofactor.

References
PMID 16305752, PMID 16276094, PMID 19393038